Galactose metabolism in Prosthecochloris vibrioformis (strain DSM 265)
Subsystem of Path2Models BMID000000140737, a genome-scale metabolic model of Prosthecochloris vibrioformis (strain DSM 265). It holds 9 reactions and 8 genes.
The model assigns no subsystems; reactions are grouped by the KEGG pathway of their KEGG reaction, so a group may be only a fragment of its pathway. Arrows are two-way because the pipeline did not curate directions.

- H(+) + alpha-D-glucose 6-phosphate(2-) + ADP <-> ATP + alpha-D-glucose in the intracellular. ATP:alpha-D-glucose 6-phosphotransferase (EC 2.7.1.1, 2.7.1.2), encoded by Cvib_0291. KEGG R01786.
- H2O + alpha-D-glucose 6-phosphate(2-) <-> phosphate + alpha-D-glucose in the intracellular. alpha-D-Glucose 6-phosphate phosphohydrolase (EC 3.1.3.9), encoded by Cvib_0291. KEGG R01788.
- H(+) + D-tagatose 1,6-bisphosphate + ADP <-> ATP + D-tagatofuranose 6-phosphate(2-) in the intracellular. ATP:D-tagatose-6-phosphate 1-phosphotransferase (EC 2.7.1.11, 2.7.1.144, 2.7.1.145, 2.7.1.56), encoded by Cvib_1390 or Cvib_1665. KEGG R03236.
- 2 H(+) + D-tagatose 1,6-bisphosphate + CDP <-> CTP(3-) + D-tagatofuranose 6-phosphate(2-) in the intracellular. CTP:D-Tagatose 6-phosphate 1-phosphotransferase (EC 2.7.1.11), encoded by Cvib_1390 or Cvib_1665. KEGG R03237.
- 2 H(+) + D-tagatose 1,6-bisphosphate + UDP <-> UTP (3-) + D-tagatofuranose 6-phosphate(2-) in the intracellular. UTP:D-Tagatose 6-phosphate 1-phosphotransferase (EC 2.7.1.11), encoded by Cvib_1390 or Cvib_1665. KEGG R03238.
- 2 H(+) + D-tagatose 1,6-bisphosphate + IDP <-> ITP(3-) + D-tagatofuranose 6-phosphate(2-) in the intracellular. ITP:D-Tagatose 6-phosphate 1-phosphotransferase (EC 2.7.1.11), encoded by Cvib_1390 or Cvib_1665. KEGG R03239.
- UDP-D-glucose(2-) <-> UDP-alpha-D-galactose in the intracellular. UDP-glucose 4-epimerase (EC 5.1.3.2), encoded by Cvib_0472 or Cvib_1285 or MetaCyc_GHNQ_482_MONOMER. KEGG R00291.
- UDP-alpha-D-galactose <-> UDP-alpha-D-galactofuranose in the intracellular. UDP-D-galactopyranose furanomutase (EC 5.4.99.9), no gene assigned. KEGG R00505.
- alpha-D-glucose 6-phosphate(2-) <-> alpha-D-glucose 1-phosphate(2-) in the intracellular. alpha-D-Glucose 1-phosphate 1,6-phosphomutase (EC 5.4.2.10, 5.4.2.2, 5.4.2.5, 5.4.2.6, 5.4.2.8), encoded by MetaCyc_GHNQ_1582_MONOMER or MetaCyc_GHNQ_1560_MONOMER. KEGG R00959.

Genes: Cvib_0291, Cvib_1390, Cvib_1665, Cvib_0472, Cvib_1285, MetaCyc_GHNQ_482_MONOMER, MetaCyc_GHNQ_1582_MONOMER, MetaCyc_GHNQ_1560_MONOMER